Homologous recombination - Bacillus sp. Man122
KEGG pathway bacm03440
Organism: Bacillus sp. Man122 (Prokaryotes > Bacteria > Bacilli > Bacillus)
The steps and any description are KEGG's general ones. This genome's genes are matched to them by orthology.
Only part of this genome's gene assignments is listed here.
Class: Genetic Information Processing > Replication and repair

Homologous recombination (HR) is essential for the accurate repair of DNA double-strand breaks (DSBs), potentially lethal lesions. HR takes place in the late S-G2 phase of the cell cycle and involves the generation of a single-stranded region of DNA, followed by strand invasion, formation of a Holliday junction, DNA synthesis using the intact strand as a template, branch migration and resolution. It is investigated that RecA/Rad51 family proteins play a central role. The breast cancer susceptibility protein Brca2 and the RecQ helicase BLM (Bloom syndrome mutated) are tumor suppressors that maintain genome integrity, at least in part, through HR.

[Genes]
* pnp (MAK48_08995): polyribonucleotide nucleotidyltransferase [K00962; EC 2.7.7.8]
* polA (MAK48_14895): DNA polymerase I [K02335; EC 2.7.7.7]
* dnaE (MAK48_14965): DNA polymerase III subunit alpha [K02337; EC 2.7.7.7]
* dnaN (MAK48_00010): DNA polymerase III subunit beta [K02338; EC 2.7.7.7]
* holA (MAK48_12980): DNA polymerase III subunit delta [K02340; EC 2.7.7.7]
* holB (MAK48_00215): DNA polymerase III subunit delta' [K02341; EC 2.7.7.7]
* dnaX (MAK48_00130): DNA polymerase III subunit gamma/tau [K02343; EC 2.7.7.7]
* dnaB (MAK48_14845): replication initiation and membrane attachment protein [K03346]
* sbcC (MAK48_05790): DNA repair protein SbcC/Rad50 [K03546]
* recA (MAK48_09110): recombination protein RecA [K03553]
* recX (MAK48_04610): regulatory protein [K03565]
* recO (MAK48_12835): DNA repair protein RecO (recombination protein O) [K03584]
* recN (MAK48_12315): DNA repair protein RecN (Recombination protein N) [K03631]
* recG (MAK48_08580): ATP-dependent DNA helicase RecG [K03655; EC 5.6.2.4]
* priA (MAK48_08500): primosomal protein N' (replication factor Y) (superfamily II helicase) [K04066; EC 5.6.2.4]
* recJ (MAK48_14135): single-stranded-DNA-specific exonuclease [K07462; EC 3.1.-.-]
